Pathway: C5-Branched dibasic acid metabolism - Arthrobacter sp. UKPF54-2
KEGG pathway artu00660
Organism: Arthrobacter sp. UKPF54-2 (Prokaryotes > Bacteria > Actinomycetota > Arthrobacter)
Derived from the reference map by orthology, which does not show that the pathway is active here.
Only part of this genome's gene assignments is listed here.
Class: Metabolism > Carbohydrate metabolism

## Reactions
* (R)-2-Methylmalate <=> 2-Methylmaleate. (R)-2-Methylmalate <=> 2-Methylmaleate + H2O (R03896, EC 4.2.1.35). Catalysed by 3-isopropylmalate/(R)-2-methylmalate dehydratase large subunit: leuC (E7Y32_11720); 3-isopropylmalate/(R)-2-methylmalate dehydratase small subunit: leuD (E7Y32_11725).
* 2-Methylmaleate <=> D-erythro-3-Methylmalate. 2-Methylmaleate + H2O <=> D-erythro-3-Methylmalate (R03898, EC 4.2.1.35). Catalysed by 3-isopropylmalate/(R)-2-methylmalate dehydratase large subunit: leuC; 3-isopropylmalate/(R)-2-methylmalate dehydratase small subunit: leuD.
* Pyruvate => (S)-2-Acetolactate. (S)-2-Acetolactate + CO2 <=> 2 Pyruvate (R00226, EC 2.2.1.6). Catalysed by acetolactate synthase I/II/III large subunit: E7Y32_01995; acetolactate synthase I/III small subunit: ilvN (E7Y32_11610).
* Itaconate <=> Itaconyl-CoA. ATP + Itaconate + CoA <=> ADP + Orthophosphate + Itaconyl-CoA (R02404, EC 6.2.1.5). Catalysed by succinyl-CoA synthetase alpha subunit: sucD (E7Y32_02080); succinyl-CoA synthetase beta subunit: sucC (E7Y32_02085).
